One subsystem of NT5052 (franciscozorrilla/melanie_screen_GEMs), a genome-scale metabolic model of an organism or community that the file does not name: 17 reactions and 13 genes.
The model file names no subsystems; reactions are grouped by the subsystem or pathway that their identifiers have in BiGG, VMH, KEGG or MetaCyc, so a group may be only a fragment of its pathway.

- Acetyl-CoA + L-Homoserine ⇌ CoA + O Acetyl L homoserine in the cytosol. Homoserine O trans acetylase (EC 2.3.1.31), encoded by NZ_JADNLF010000013_1_34 or NZ_JADNLF010000016_1_35.
- Hydrogen sulfide + O Acetyl L homoserine → Acetate + H+ + L-Homocysteine in the cytosol. O acetylhomoserine  thiol  lyase (EC 2.5.1.49), encoded by NZ_JADNLF010000010_1_112 or NZ_JADNLF010000013_1_34.
- 5-Methyltetrahydrofolate + L-Homocysteine → H+ + L-Methionine + 5,6,7,8-Tetrahydrofolate in the cytosol. Methionine synthase (EC 2.1.1.13), encoded by NZ_JADNLF010000013_1_49.
- ATP + H2O + L-Methionine → S-Adenosyl-L-methionine + Phosphate + Diphosphate in the cytosol. Methionine adenosyltransferase (EC 2.5.1.6), encoded by NZ_JADNLF010000001_1_137.
- S-Adenosyl-L-methionine + Cytosine ⇌ S-Adenosyl-L-homocysteine + H+ + 5-Methylcytosine in the cytosol. Cytosine 5 methyltransferase (EC 2.1.1.37), encoded by NZ_JADNLF010000001_1_298.
- S-Adenosyl-L-homocysteine + H2O → Adenine + S-Ribosyl-L-homocysteine in the cytosol. S-adenosylhomocysteine nucleosidase (EC 3.2.2.9), encoded by NZ_JADNLF010000001_1_236.
- S-Ribosyl-L-homocysteine → 4,5-dihydroxy-2,3-pentanedione + L-Homocysteine in the cytosol. S-ribosylhomocysteine cleavage enzyme (EC 4.4.1.21), encoded by NZ_JADNLF010000001_1_237.
- 4,5-dihydroxy-2,3-pentanedione → H2O + 4-hydroxy-5-methyl-3(2H)-furanone in the cytosol. 4,5-dihydroxy-2,3-pentanedione cyclization (spontaneous), spontaneous (no gene).
- 5-Methyltetrahydrofolate + L-Homocysteine → L-Methionine + 5,6,7,8-Tetrahydrofolate in the cytosol. METS (EC 2.1.1.13), encoded by NZ_JADNLF010000013_1_49.
- Hydrogen peroxide + L-Methionine → H2O + L-Methionine Sulfoxide in the cytosol. Methionine oxidation (spontaneous), spontaneous (no gene).
- L-Methionine Sulfoxide + Reduced thioredoxin → H2O + L-Methionine + Oxidized thioredoxin in the cytosol. L-methionine-S-oxide reductase (EC 1.8.4.14), encoded by NZ_JADNLF010000004_1_248 or NZ_JADNLF010000007_1_34 or NZ_JADNLF010000010_1_124 or (NZ_JADNLF010000004_1_248 and NZ_JADNLF010000010_1_124) or (NZ_JADNLF010000007_1_34 and NZ_JADNLF010000010_1_124).
- Hydrogen peroxide + L-Methionine → H2O + L-methionine-R-sulfoxide in the cytosol. Methionine oxidation 2 (spontaneous), spontaneous (no gene).
- L-methionine-R-sulfoxide + Reduced thioredoxin → H2O + L-Methionine + Oxidized thioredoxin in the cytosol. L-methionine-R-sulfoxide reductase (EC 1.8.4.14), encoded by NZ_JADNLF010000004_1_248 or NZ_JADNLF010000007_1_34 or NZ_JADNLF010000010_1_124.
- L-Cysteine + O Acetyl L homoserine → Acetate + L-Cystathionine + H+ in the cytosol. Metb1 (EC 2.5.1.48), no gene assigned.
- L-Cystathionine + H2O → L-Homocysteine + Ammonium + Pyruvate in the cytosol. Cystathionine b-lyase (EC 4.4.1.8), encoded by NZ_JADNLF010000002_1_147 or NZ_JADNLF010000003_1_199.
- L-Homoserine + Succinyl-CoA → CoA + O-Succinyl-L-homoserine in the cytosol. Homoserine O-succinyltransferase (EC 2.3.1.46), encoded by NZ_JADNLF010000016_1_35.
- Hydrogen sulfide + O-Succinyl-L-homoserine → H+ + L-Homocysteine + Succinate in the cytosol. O-succinylhomoserine lyase (H2S) (EC 2.5.1.48), encoded by NZ_JADNLF010000013_1_34.

Genes: NZ_JADNLF010000001_1_236, NZ_JADNLF010000010_1_112, NZ_JADNLF010000013_1_34, NZ_JADNLF010000002_1_147, NZ_JADNLF010000003_1_199, NZ_JADNLF010000001_1_298, NZ_JADNLF010000016_1_35, NZ_JADNLF010000001_1_137, NZ_JADNLF010000013_1_49, NZ_JADNLF010000004_1_248, NZ_JADNLF010000007_1_34, NZ_JADNLF010000010_1_124, NZ_JADNLF010000001_1_237

Subsystem: Methionine Metabolism